methylerythritol phosphate pathway II in Holdemania filiformis DSM 12042
Subsystem of Generated by homology with MetaCyc database (JunGeng/Microbiota-D3), a genome-scale metabolic model of Holdemania filiformis DSM 12042. It holds 7 reactions and 8 genes.

1. isopentenyl-diphosphate:NAD(P)+ oxidoreductase, EC 1.17.7.4
   (E)-4-hydroxy-3-methylbut-2-en-1-yl diphosphate + 2 H+ + 2 Reduced-ferredoxins => isopentenyl diphosphate + 2 Oxidized-ferredoxins + H2O  (system)
   Genes: WP_006060280.1

2. dimethylallyl-diphosphate:NAD(P)+ oxidoreductase, EC 1.17.7.4
   (E)-4-hydroxy-3-methylbut-2-en-1-yl diphosphate + 2 H+ + 2 Reduced-ferredoxins => dimethylallyl diphosphate + 2 Oxidized-ferredoxins + H2O  (system)
   Genes: WP_006060280.1

3. 1-deoxy-D-xylulose-5-phosphate synthase;1-deoxy-D-xylulose 5-phosphate synthase;1-deoxyxylulose-5-phosphate synthase, EC 2.2.1.7
   D-glyceraldehyde 3-phosphate + H+ + pyruvate => CO2 + 1-deoxy-D-xylulose 5-phosphate  (system)
   Genes: WP_006058187.1 or WP_006059248.1 or WP_039865144.1

4. 1-deoxy-D-xylulose 5-phosphate reductoisomerase;1-deoxy-D-ribulose 5-phosphate reductoisomerase, EC 1.1.1.267
   2-C-methyl-D-erythritol 4-phosphate + NADP+ <=> 1-deoxy-D-xylulose 5-phosphate + NADPH + H+  (system)
   Genes: WP_006060158.1

5. 2-C-methyl-D-erythritol 4-phosphate cytidylyltransferase;4-diphosphocytidyl-2C-methyl-D-erythritol synthase, EC 2.7.7.60
   2-C-methyl-D-erythritol 4-phosphate + CTP + H+ => 4-(cytidine 5'-diphospho)-2-C-methyl-D-erythritol + diphosphate  (system)
   Genes: WP_006057780.1

6. 4-(cytidine 5'-diphospho)-2-C-methyl-D-erythritol kinase;4-diphosphocytidyl-2-C-methyl-D-erythritol kinase, EC 2.7.1.148
   4-(cytidine 5'-diphospho)-2-C-methyl-D-erythritol + ATP => 2-phospho-4-(cytidine 5'-diphospho)-2-C-methyl-D-erythritol + ADP + H+  (system)
   Genes: WP_006058062.1

7. 2-C-methyl-D-erythritol 2,4-cyclodiphosphate synthase;2C-methyl-D-erythritol 2,4-cyclodiphosphate synthase, EC 4.6.1.12
   2-phospho-4-(cytidine 5'-diphospho)-2-C-methyl-D-erythritol => 2-C-methyl-D-erythritol-2,4-cyclodiphosphate + CMP  (system)
   Genes: WP_006058449.1